Sphingolipid metabolism - Mycobacterium canettii CIPT 140070010
KEGG pathway mcx00600
Organism: Mycobacterium canettii CIPT 140070010 (Prokaryotes > Bacteria > Actinomycetota > Mycobacterium)
Derived from the reference map by orthology, which does not show that the pathway is active here.
Class: Metabolism > Lipid metabolism

Reactions:
  N-Acylsphingosine => Sphingosine. N-Acylsphingosine + H2O <=> Fatty acid + Sphingosine (R01494, EC 3.5.1.23). Catalysed by neutral ceramidase: BN42_20420.
  Dihydroceramide => Sphinganine. Dihydroceramide + H2O <=> Fatty acid + Sphinganine (R06518, EC 3.5.1.23). Catalysed by neutral ceramidase: BN42_20420.
  Phytoceramide => Phytosphingosine. Phytoceramide + H2O <=> Fatty acid + Phytosphingosine (R06528, EC 3.5.1.23). Catalysed by neutral ceramidase: BN42_20420.
